Path2Models BMID000000141808: genome-scale metabolic model of Mycoplasma genitalium (strain ATCC 33530 / G-37 / NCTC 10195)
Generated automatically from KEGG and MetaCyc with the SuBliMinaL Toolbox for the Path2Models project (PMID 24180668). The file also holds 525 placeholder transport steps without genes, one for each metabolite, which are not listed.

The model has 418 reactions, 992 metabolites and 260 genes. Metabolites by compartment: intracellular 480, extracellular 479, biomass 33.
The model assigns no subsystems; reactions are grouped by the KEGG pathway of their KEGG reaction, so a group may be only a fragment of its pathway. Arrows are two-way because the pipeline did not curate directions.

Subsystems (reactions, genes):
- Reactions with no subsystem: 141, 79
- Pyrimidine metabolism: 49, 38
- Purine metabolism: 42, 34
- Glycolysis / Gluconeogenesis: 27, 28
- Aminoacyl-tRNA biosynthesis: 25, 46
- One carbon pool by folate: 21, 10
- Pyruvate metabolism: 19, 14
- Nicotinate and nicotinamide metabolism: 17, 10
- Pentose phosphate pathway: 14, 17
- Citrate cycle (TCA cycle): 14, 7
- Methane metabolism: 13, 20
- Fructose and mannose metabolism: 13, 14
- Glycerophospholipid metabolism: 13, 14
- Carbon fixation in photosynthetic organisms: 12, 16
- Carbon fixation pathways in prokaryotes: 12, 12
- Galactose metabolism: 8, 7
- Amino sugar and nucleotide sugar metabolism: 7, 9
- Glyoxylate and dicarboxylate metabolism: 7, 4
- Folate biosynthesis: 7, 2
- Pantothenate and CoA biosynthesis: 6, 4
- Glycine, serine and threonine metabolism: 5, 5
- Starch and sucrose metabolism: 5, 6
- Selenocompound metabolism: 5, 3
- Valine, leucine and isoleucine degradation: 4, 4
- Glycerolipid metabolism: 4, 8
- Butanoate metabolism: 4, 4
- Cysteine and methionine metabolism: 3, 3
- Propanoate metabolism: 3, 3
- Riboflavin metabolism: 3, 2
- Pentose and glucuronate interconversions: 2, 4
- Taurine and hypotaurine metabolism: 2, 4
- Glutathione metabolism: 2, 1
- Thiamine metabolism: 2, 2
- Lipoic acid metabolism: 2, 2
- Alanine, aspartate and glutamate metabolism: 2, 0
- Inositol phosphate metabolism: 1, 2
- Cyanoamino acid metabolism: 1, 2
- Porphyrin and chlorophyll metabolism: 1, 2
- Biotin metabolism: 1, 1
- Biosynthesis of ansamycins: 1, 1
- Tryptophan metabolism: 1, 0
- Phenylalanine metabolism: 1, 0
- Benzoate degradation: 1, 0
- Dioxin degradation: 1, 0
- Xylene degradation: 1, 0

Biomass reaction BIOMASS_REACTION: glycine + L-tyrosine zwitterion + L-aspartate(1-) + L-lysinium(1+) + L-threonine zwitterion + L-isoleucine zwitterion + L-leucine zwitterion + L-valine zwitterion + L-argininium(1+) + L-asparagine zwitterion + glutamate(1-) + L-glutamine zwitterion + L-proline + L-histidine zwitterion + L-alanine zwitterion + L-serine + L-cysteine zwitterion + L-methionine zwitterion + L-phenylalanine + L-tryptophan zwitterion + AMP + GMP(3-) + CMP + UMP(2-) + dAMP + dGMP(2-) + dCMP(2-) + dTMP + glycogen + ATP => ADP + phosphate + biomass